filtered-Reactions.tbl (DriesClose/Validation-PaRMMoSaHN): chitin degradation to ethanol
Organism: an organism or community that the file does not name
5 reactions and 2 genes.

reaction | equation | compartment | EC | gene rule | PMID
rxn00159_c0: (S)-malate:NAD+ oxidoreductase (decarboxylating) | NAD + L-Malate => CO2 + Pyruvate + NADH | cytosol | 1.1.1.38 | MAHDIM_05675 | -
rxn00162_c0: oxaloacetate carboxy-lyase (pyruvate-forming) | H+ + Oxaloacetate => CO2 + Pyruvate | cytosol | 1.1.1.38 | MAHDIM_03765 | -
rxn00175_c0: Acetate:CoA ligase (AMP-forming) | ATP + CoA + Acetate => PPi + H+ + AMP + Acetyl-CoA | cytosol | 6.2.1.1 | - | -
rxn00226_c0: ATP:acetate adenylyltransferase | ATP + Acetate => PPi + Acetyl adenylate | cytosol | 6.2.1.1 | - | -
rxn00176_c0: acetyl adenylate:CoA acetyltransferase | CoA + Acetyl adenylate => H+ + AMP + Acetyl-CoA | cytosol | 6.2.1.1 | - | -